A KEGG organism pathway
Organism: Dickeya dadantii 3937 (Prokaryotes > Bacteria > Enterobacteria > Dickeya) (part 3 of 3)
Projected from a reference pathway through KEGG orthologs, so not all of it need apply to this organism.

## Further reactions
- Phosphatidylcholine <=> (9Z,12Z,15Z)-Octadecatrienoic acid. Phosphatidylcholine + H2O <=> 2-Acyl-sn-glycero-3-phosphocholine + (9Z,12Z,15Z)-Octadecatrienoic acid (R07860, EC 3.1.1.32). Catalysed by phospholipase A1/A2: pldA.
- Phosphatidylethanolamine <=> 1,2-Diacyl-sn-glycerol. Phosphatidylethanolamine + H2O <=> 1,2-Diacyl-sn-glycerol + Ethanolamine phosphate (R02052, EC 3.1.4.3). Catalysed by phospholipase C: Dda3937_02289.
- ADP <=> ATP. ATP + NDP <=> ADP + Nucleoside triphosphate (R00331, EC 2.7.4.6). Catalysed by nucleoside-diphosphate kinase: ndk (Dda3937_03701).
- L-Glutamate 5-semialdehyde <=> L-Glutamyl 5-phosphate. L-Glutamate 5-semialdehyde + Orthophosphate + NADP+ <=> L-Glutamyl 5-phosphate + NADPH + H+ (R03313, EC 1.2.1.41). Catalysed by glutamate-5-semialdehyde dehydrogenase: proA (Dda3937_00937).
- N-Acetyl-L-glutamate 5-semialdehyde <=> N-Acetyl-L-glutamate 5-phosphate. N-Acetyl-L-glutamate 5-semialdehyde + Orthophosphate + NADP+ <=> N-Acetyl-L-glutamate 5-phosphate + NADPH + H+ (R03443, EC 1.2.1.38). Catalysed by N-acetyl-gamma-glutamyl-phosphate reductase: argC (Dda3937_02059).
- L-Ornithine <=> Putrescine. L-Ornithine <=> Putrescine + CO2 (R00670, EC 4.1.1.17). Catalysed by ornithine decarboxylase: speC (Dda3937_03405).
- S-Adenosylmethioninamine + Putrescine <=> Spermidine. S-Adenosylmethioninamine + Putrescine <=> 5'-Methylthioadenosine + Spermidine (R01920, EC 2.5.1.16). Catalysed by spermidine synthase: speE (Dda3937_00021).
- sn-Glycerol 3-phosphate <=> Glycerone phosphate. sn-Glycerol 3-phosphate + NAD+ <=> Glycerone phosphate + NADH + H+ (R00842, EC 1.1.1.94). Catalysed by glycerol-3-phosphate dehydrogenase (NAD(P)+): gpsA (Dda3937_02048).
- sn-Glycerol 3-phosphate <=> Glycerone phosphate. sn-Glycerol 3-phosphate + NADP+ <=> Glycerone phosphate + NADPH + H+ (R00844, EC 1.1.1.94). Catalysed by glycerol-3-phosphate dehydrogenase (NAD(P)+): gpsA.
- sn-Glycerol 3-phosphate <=> Glycerone phosphate. sn-Glycerol 3-phosphate + FAD <=> Glycerone phosphate + FADH2 (R00848, EC 1.1.5.3). Catalysed by glycerol-3-phosphate dehydrogenase: glpA (Dda3937_00317), glpD (Dda3937_00335); glycerol-3-phosphate dehydrogenase subunit B: glpB (Dda3937_00318); glycerol-3-phosphate dehydrogenase subunit C: glpC (Dda3937_00319).
- sn-Glycerol 3-phosphate <=> 1-Acyl-sn-glycerol 3-phosphate. sn-Glycerol 3-phosphate + Acyl-CoA <=> 1-Acyl-sn-glycerol 3-phosphate + CoA (R00851, EC 2.3.1.15). Catalysed by glycerol-3-phosphate O-acyltransferase: plsB (Dda3937_02724).
- sn-Glycerol 3-phosphate <=> 1-Acyl-sn-glycerol 3-phosphate. Acyl phosphate + sn-Glycerol 3-phosphate <=> 1-Acyl-sn-glycerol 3-phosphate + Orthophosphate (R12241, EC 2.3.1.275). Catalysed by acyl phosphate:glycerol-3-phosphate acyltransferase: ygiH (Dda3937_00171).
- D-Ribulose 5-phosphate <=> D-Xylulose 5-phosphate (R01529, EC 5.1.3.1). Catalysed by ribulose-phosphate 3-epimerase: rpe (Dda3937_04186).
- 2-Polyprenyl-6-methoxyphenol <=> 2-Polyprenyl-6-methoxy-1,4-benzoquinone. 2-Polyprenyl-6-methoxyphenol + Oxygen <=> 2-Polyprenyl-6-methoxy-1,4-benzoquinone + H2O (R08773, EC 1.14.13.-). Catalysed by 2-octaprenyl-6-methoxyphenol hydroxylase: ubiH.
- 2-Polyprenyl-6-methoxy-1,4-benzoquinone <=> 2-Polyprenyl-3-methyl-6-methoxy-1,4-benzoquinone. 2-Polyprenyl-6-methoxy-1,4-benzoquinone + S-Adenosyl-L-methionine <=> 2-Polyprenyl-3-methyl-6-methoxy-1,4-benzoquinone + S-Adenosyl-L-homocysteine (R08774). Catalysed by demethylmenaquinone methyltransferase / 2-methoxy-6-polyprenyl-1,4-benzoquinol methylase: ubiE.
- 2-Polyprenyl-3-methyl-6-methoxy-1,4-benzoquinone <=> 2-Polyprenyl-3-methyl-5-hydroxy-6-methoxy-1,4-benzoquinone. 2-Polyprenyl-3-methyl-6-methoxy-1,4-benzoquinone + Reduced acceptor + Oxygen <=> 2-Polyprenyl-3-methyl-5-hydroxy-6-methoxy-1,4-benzoquinone + Acceptor + H2O (R08775, EC 1.14.13.-). Catalysed by 3-demethoxyubiquinol 3-hydroxylase: ubiF.
- D-Fructose 6-phosphate <=> D-Fructose 1,6-bisphosphate. ATP + D-Fructose 6-phosphate <=> ADP + D-Fructose 1,6-bisphosphate (R00756, EC 2.7.1.11). Catalysed by 6-phosphofructokinase 1: pfkA (Dda3937_03867).
- D-Fructose 1,6-bisphosphate <=> Glycerone phosphate + D-Glyceraldehyde 3-phosphate (R01068, EC 4.1.2.13). Catalysed by fructose-bisphosphate aldolase, class II: fbaA (Dda3937_00413).
- D-Glyceraldehyde 3-phosphate <=> Glycerone phosphate (R01015, EC 5.3.1.1). Catalysed by triosephosphate isomerase (TIM): tpiA (Dda3937_03871).
- D-Glyceraldehyde 3-phosphate <=> 3-Phospho-D-glyceroyl phosphate. D-Glyceraldehyde 3-phosphate + Orthophosphate + NAD+ <=> 3-Phospho-D-glyceroyl phosphate + NADH + H+ (R01061, EC 1.2.1.12). Catalysed by glyceraldehyde 3-phosphate dehydrogenase (phosphorylating): gapA (Dda3937_03335).
- D-Glyceraldehyde 3-phosphate + D-Fructose 6-phosphate <=> D-Erythrose 4-phosphate + D-Xylulose 5-phosphate. D-Fructose 6-phosphate + D-Glyceraldehyde 3-phosphate <=> D-Erythrose 4-phosphate + D-Xylulose 5-phosphate (R01067, EC 2.2.1.1). Catalysed by transketolase: tktA (Dda3937_00416), Dda3937_00659, Dda3937_01333, Dda3937_01334, Dda3937_04318.
- D-Glyceraldehyde 3-phosphate + Sedoheptulose 7-phosphate <=> D-Xylulose 5-phosphate + D-Ribose 5-phosphate. Sedoheptulose 7-phosphate + D-Glyceraldehyde 3-phosphate <=> D-Ribose 5-phosphate + D-Xylulose 5-phosphate (R01641, EC 2.2.1.1). Catalysed by transketolase: tktA, Dda3937_00659, Dda3937_01333, Dda3937_01334, Dda3937_04318.
- D-Ribose 5-phosphate <=> 5-Phospho-alpha-D-ribose 1-diphosphate. ATP + D-Ribose 5-phosphate <=> AMP + 5-Phospho-alpha-D-ribose 1-diphosphate (R01049, EC 2.7.6.1). Catalysed by ribose-phosphate pyrophosphokinase: prsA (Dda3937_00034).
- D-Ribose 5-phosphate <=> D-Ribulose 5-phosphate (R01056, EC 5.3.1.6). Catalysed by ribose 5-phosphate isomerase A: rpiA (Dda3937_00408).
- D-Glyceraldehyde 3-phosphate + Sedoheptulose 7-phosphate <=> D-Erythrose 4-phosphate + D-Fructose 6-phosphate. Sedoheptulose 7-phosphate + D-Glyceraldehyde 3-phosphate <=> D-Erythrose 4-phosphate + D-Fructose 6-phosphate (R08575, EC 2.2.1.2). Catalysed by transaldolase: talB (Dda3937_00390), talA (Dda3937_01398).
- D-Fructose 6-phosphate <=> D-Fructose 1,6-bisphosphate. D-Fructose 1,6-bisphosphate + H2O <=> D-Fructose 6-phosphate + Orthophosphate (R00762, EC 3.1.3.11). Catalysed by fructose-1,6-bisphosphatase II: glpX (Dda3937_03875); fructose-1,6-bisphosphatase I: fbp (Dda3937_00427).
- 2-Oxoadipate <=> Glutaryl-CoA. 2-Oxoadipate + CoA + NAD+ <=> Glutaryl-CoA + CO2 + NADH + H+ (R01933, EC 1.2.1.-). Catalysed by dihydrolipoyl dehydrogenase: lpd; 2-oxoglutarate dehydrogenase E2 component (dihydrolipoamide succinyltransferase): sucB.
- Indole <=> L-Tryptophan. L-Serine + Indole <=> L-Tryptophan + H2O (R00674, EC 4.2.1.20). Catalysed by tryptophan synthase alpha chain: trpA; tryptophan synthase beta chain: trpB.
- S-Adenosyl-L-methionine <=> S-Adenosylmethioninamine. S-Adenosyl-L-methionine + H+ <=> S-Adenosylmethioninamine + CO2 (R00178, EC 4.1.1.50). Catalysed by S-adenosylmethionine decarboxylase: speD (Dda3937_03980).
- Urea <=> Urea-1-carboxylate. ATP + Urea + HCO3- <=> ADP + Orthophosphate + Urea-1-carboxylate (R00774, EC 6.3.4.6). Catalysed by urea/guanidine carboxylase: Dda3937_01002, Dda3937_02462.
- Urea-1-carboxylate <=> CO2. Urea-1-carboxylate + H2O <=> 2 CO2 + 2 Ammonia (R00005, EC 3.5.1.54). Catalysed by allophanate hydrolase: Dda3937_00903.
- L-Arginine <=> Agmatine. L-Arginine <=> Agmatine + CO2 (R00566, EC 4.1.1.19). Catalysed by arginine decarboxylase: speA (Dda3937_00418).
- Agmatine <=> N-Carbamoylputrescine. Agmatine + H2O <=> N-Carbamoylputrescine + Ammonia (R01416, EC 3.5.3.12). Catalysed by agmatine deiminase: Dda3937_03869.
- Prephenate <=> 3-(4-Hydroxyphenyl)pyruvate. Prephenate + NAD+ <=> 3-(4-Hydroxyphenyl)pyruvate + CO2 + NADH + H+ (R01728, EC 1.3.1.12). Catalysed by chorismate mutase / prephenate dehydrogenase: tyrA.
- Isocitrate <=> Oxalosuccinate. Isocitrate + NADP+ <=> Oxalosuccinate + NADPH + H+ (R01899, EC 1.1.1.42). Catalysed by isocitrate dehydrogenase: icd (Dda3937_02082).
- Oxalosuccinate <=> 2-Oxoglutarate. Oxalosuccinate <=> 2-Oxoglutarate + CO2 (R00268, EC 1.1.1.42). Catalysed by isocitrate dehydrogenase: icd.
- (S)-Malate <=> Oxaloacetate. (S)-Malate + Quinone <=> Oxaloacetate + Hydroquinone (R00361, EC 1.1.5.4). Catalysed by malate dehydrogenase (quinone): mqo (Dda3937_00485).
- (S)-Malate <=> Fumarate. (S)-Malate <=> Fumarate + H2O (R01082, EC 4.2.1.2). Catalysed by fumarate hydratase, class I: fumA (Dda3937_01438); fumarate hydratase, class II: fumC (Dda3937_04126).
- D-Glucose 1-phosphate <=> alpha-D-Glucose 6-phosphate (R00959, EC 5.4.2.2). Catalysed by phosphoglucomutase: pgm (Dda3937_01555).
- alpha-D-Glucose 6-phosphate <=> beta-D-Glucose 6-phosphate (R02739, EC 5.1.3.15, 5.3.1.9). Catalysed by glucose-6-phosphate 1-epimerase: yeaD (Dda3937_03334); glucose-6-phosphate isomerase: pgi (Dda3937_02136).
- beta-D-Glucose 6-phosphate <=> D-Glucono-1,5-lactone 6-phosphate. beta-D-Glucose 6-phosphate + NADP+ <=> D-Glucono-1,5-lactone 6-phosphate + NADPH + H+ (R02736, EC 1.1.1.363, 1.1.1.49). Catalysed by glucose-6-phosphate 1-dehydrogenase: zwf (Dda3937_03574).
- D-Glucono-1,5-lactone 6-phosphate <=> 6-Phospho-D-gluconate. D-Glucono-1,5-lactone 6-phosphate + H2O <=> 6-Phospho-D-gluconate (R02035, EC 3.1.1.31). Catalysed by 6-phosphogluconolactonase: Dda3937_00845, ybhE (Dda3937_03939).
- 6-Phospho-D-gluconate <=> D-Ribulose 5-phosphate. 6-Phospho-D-gluconate + NADP+ <=> D-Ribulose 5-phosphate + CO2 + NADPH + H+ (R01528, EC 1.1.1.44). Catalysed by 6-phosphogluconate dehydrogenase: gnd (Dda3937_04507).
- 6-Phospho-D-gluconate <=> D-Ribulose 5-phosphate. 6-Phospho-D-gluconate + NAD+ <=> D-Ribulose 5-phosphate + CO2 + NADH + H+ (R10221, EC 1.1.1.343). Catalysed by 6-phosphogluconate dehydrogenase: gnd.
- beta-D-Glucose 6-phosphate <=> D-Glucono-1,5-lactone 6-phosphate. beta-D-Glucose 6-phosphate + NAD+ <=> D-Glucono-1,5-lactone 6-phosphate + NADH + H+ (R10907, EC 1.1.1.363). Catalysed by glucose-6-phosphate 1-dehydrogenase: zwf.
- alpha-D-Glucose 6-phosphate <=> beta-D-Fructose 6-phosphate (R02740, EC 5.3.1.9). Catalysed by glucose-6-phosphate isomerase: pgi.
- alpha-D-Glucose 6-phosphate <=> D-Fructose 6-phosphate (R13199, EC 5.3.1.9). Catalysed by glucose-6-phosphate isomerase: pgi.
- D-Glucose 1-phosphate <=> D-Glucose 6-phosphate (R08639, EC 5.4.2.2). Catalysed by phosphoglucomutase: pgm.
- D-Glucose 6-phosphate <=> D-Glucose. ATP + D-Glucose <=> ADP + D-Glucose 6-phosphate (R00299, EC 2.7.1.2). Catalysed by glucokinase: glk (Dda3937_01026).
- D-Gluconic acid <=> 6-Phospho-D-gluconate. ATP + D-Gluconic acid <=> ADP + 6-Phospho-D-gluconate (R01737, EC 2.7.1.12). Catalysed by gluconokinase: gntK (Dda3937_00323).
- D-Glucose 6-phosphate <=> D-Fructose 6-phosphate (R00771, EC 5.3.1.9). Catalysed by glucose-6-phosphate isomerase: pgi.
- 1D-myo-Inositol 3-phosphate <=> myo-Inositol. 1D-myo-Inositol 3-phosphate + H2O <=> myo-Inositol + Orthophosphate (R01187, EC 3.1.3.25). Catalysed by myo-inositol-1(or 4)-monophosphatase: Dda3937_01642, suhB (Dda3937_02376).
- myo-Inositol <=> 2,4,6/3,5-Pentahydroxycyclohexanone. myo-Inositol + NAD+ <=> 2,4,6/3,5-Pentahydroxycyclohexanone + NADH + H+ (R01183, EC 1.1.1.18). Catalysed by myo-inositol 2-dehydrogenase / D-chiro-inositol 1-dehydrogenase: idhA (Dda3937_01203).
- Starch <=> D-Glucose 1-phosphate. Starch + Orthophosphate <=> Amylose + D-Glucose 1-phosphate (R02111, EC 2.4.1.1). Catalysed by glycogen phosphorylase: glgP (Dda3937_00334), malP (Dda3937_00346); 4-alpha-glucanotransferase: malQ (Dda3937_00347).
- L-Homoserine <=> O-Succinyl-L-homoserine. Succinyl-CoA + L-Homoserine <=> CoA + O-Succinyl-L-homoserine (R01777, EC 2.3.1.46). Catalysed by homoserine O-acetyltransferase/O-succinyltransferase: Dda3937_01292; homoserine O-succinyltransferase/O-acetyltransferase: metA (Dda3937_02126).
- O-Succinyl-L-homoserine <=> Succinate + L-Cystathionine. O-Succinyl-L-homoserine + L-Cysteine <=> L-Cystathionine + Succinate (R03260, EC 2.5.1.48). Catalysed by cystathionine gamma-synthase: metB (Dda3937_03888).
- Succinate <=> Succinyl-CoA. ATP + Succinate + CoA <=> ADP + Orthophosphate + Succinyl-CoA (R00405, EC 6.2.1.5). Catalysed by succinyl-CoA synthetase alpha subunit: sucD (Dda3937_01532); succinyl-CoA synthetase beta subunit: sucC (Dda3937_01533).
- Succinate <=> Fumarate. Quinone + Succinate <=> Hydroquinone + Fumarate (R02164, EC 1.3.5.1). Catalysed by succinate dehydrogenase flavoprotein subunit: sdhA (Dda3937_01537); succinate dehydrogenase iron-sulfur subunit: sdhB (Dda3937_01536); succinate dehydrogenase cytochrome b subunit: sdhC (Dda3937_01539); succinate dehydrogenase membrane anchor subunit: sdhD (Dda3937_01538); succinate dehydrogenase flavoprotein subunit: frdA (Dda3937_02147); succinate dehydrogenase iron-sulfur subunit: frdB (Dda3937_02146); succinate dehydrogenase subunit C: frdC (Dda3937_02145); succinate dehydrogenase subunit D: frdD (Dda3937_02144).
- L-Threonine <=> 2-Oxobutanoate. L-Threonine <=> 2-Oxobutanoate + Ammonia (R00996, EC 4.3.1.19). Catalysed by threonine dehydratase: ilvA.
- Penicillin <=> 6-Aminopenicillanate. Penicillin + H2O <=> Carboxylate + 6-Aminopenicillanate (R02170, EC 3.5.1.11). Catalysed by penicillin G amidase: Dda3937_03131.
- Fe-coproporphyrin III <=> Coproporphyrin III. Fe-coproporphyrin III + 2 H+ <=> Coproporphyrin III + Fe2+ (R11329, EC 4.99.1.9). Catalysed by protoporphyrin/coproporphyrin ferrochelatase: hemH.
- Aminofructose 6-phosphate <=> Iminoerythrose 4-phosphate. Aminofructose 6-phosphate + D-Ribose 5-phosphate <=> Iminoerythrose 4-phosphate + Sedoheptulose 7-phosphate (R06590, EC 2.2.1.1). Catalysed by transketolase: tktA, Dda3937_00659, Dda3937_01333, Dda3937_01334, Dda3937_04318.
- AMP <=> ADP. ATP + AMP <=> 2 ADP (R00127, EC 2.7.4.3). Catalysed by adenylate kinase: adk (Dda3937_03287).
- IMP <=> 1-(5'-Phosphoribosyl)-5-formamido-4-imidazolecarboxamide. IMP + H2O <=> 1-(5'-Phosphoribosyl)-5-formamido-4-imidazolecarboxamide (R01127, EC 3.5.4.10). Catalysed by phosphoribosylaminoimidazolecarboxamide formyltransferase / IMP cyclohydrolase: purH (Dda3937_00244).
- IMP <=> Xanthosine 5'-phosphate. IMP + NAD+ + H2O <=> Xanthosine 5'-phosphate + NADH + H+ (R01130, EC 1.1.1.205). Catalysed by IMP dehydrogenase: guaB (Dda3937_00004).
- Xanthosine 5'-phosphate <=> Xanthine. Xanthosine 5'-phosphate + Diphosphate <=> Xanthine + 5-Phospho-alpha-D-ribose 1-diphosphate (R02142, EC 2.4.2.22, 2.4.2.8). Catalysed by hypoxanthine phosphoribosyltransferase: hpt (Dda3937_04072); xanthine phosphoribosyltransferase: gpt (Dda3937_00931).
- Xanthosine 5'-phosphate <=> Xanthosine. Xanthosine 5'-phosphate + H2O <=> Xanthosine + Orthophosphate (R02719, EC 3.1.3.5). Catalysed by 5'-nucleotidase / UDP-sugar diphosphatase: ushA (Dda3937_04493).
- Xanthosine <=> Xanthine. Xanthosine + Orthophosphate <=> Xanthine + alpha-D-Ribose 1-phosphate (R02297, EC 2.4.2.1). Catalysed by purine-nucleoside phosphorylase: deoD (Dda3937_02325); purine/pyrimidine-nucleoside phosphorylase: yaiE (Dda3937_01933).
- L-Asparagine <=> L-Aspartate. L-Asparagine + H2O <=> L-Aspartate + Ammonia (R00485, EC 3.5.1.1). Catalysed by L-asparaginase: asnA (Dda3937_01931), ansA (Dda3937_04331); L-asparaginase / beta-aspartyl-peptidase: iaaA (Dda3937_03246).
- Sulfate <=> Adenylyl sulfate. ATP + Sulfate <=> Diphosphate + Adenylyl sulfate (R00529, EC 2.7.7.4). Catalysed by sulfate adenylyltransferase subunit 1: cysN (Dda3937_03902); sulfate adenylyltransferase subunit 2: cysD (Dda3937_00213).
- N-Acetylornithine <=> L-Ornithine. N-Acetylornithine + H2O <=> Acetate + L-Ornithine (R00669, EC 3.5.1.16). Catalysed by acetylornithine deacetylase: argE (Dda3937_02058), Dda3937_03188.
- Ethanol <=> Acetaldehyde. Ethanol + NADP+ <=> Acetaldehyde + NADPH + H+ (R00746, EC 1.1.1.2). Catalysed by alcohol dehydrogenase (NADP+): yahK (Dda3937_01587).
- Ethanol <=> Acetaldehyde. Ethanol + NAD+ <=> Acetaldehyde + NADH + H+ (R00754, EC 1.1.1.1). Catalysed by S-(hydroxymethyl)glutathione dehydrogenase / alcohol dehydrogenase: adhC (Dda3937_00069); acetaldehyde dehydrogenase / alcohol dehydrogenase: adhE (Dda3937_04056); alcohol dehydrogenase: yiaY (Dda3937_03796).
- 5-Phosphoribosylamine <=> 5-Phospho-alpha-D-ribose 1-diphosphate. 5-Phosphoribosylamine + Diphosphate + L-Glutamate <=> L-Glutamine + 5-Phospho-alpha-D-ribose 1-diphosphate + H2O (R01072, EC 2.4.2.14). Catalysed by amidophosphoribosyltransferase: purF (Dda3937_02099).
- L-Leucine <=> 4-Methyl-2-oxopentanoate. L-Leucine + 2-Oxoglutarate <=> 4-Methyl-2-oxopentanoate + L-Glutamate (R01090, EC 2.6.1.42). Catalysed by branched-chain amino acid aminotransferase: ilvE, Dda3937_00632.
- Phenyllactate <=> Phenylpyruvate. Phenyllactate + NAD+ <=> Phenylpyruvate + NADH + H+ (R01370, EC 1.1.1.237). Catalysed by hydroxycarboxylate dehydrogenase B: Dda3937_02253, Dda3937_02692.
- Phenyllactate <=> Phenylpyruvate. Phenyllactate + NADP+ <=> Phenylpyruvate + NADPH + H+ (R01371, EC 1.1.1.237). Catalysed by hydroxycarboxylate dehydrogenase B: Dda3937_02253, Dda3937_02692.
- alpha-D-Glucose <=> beta-D-Glucose (R01602, EC 5.1.3.3). Catalysed by aldose 1-epimerase: galM (Dda3937_03995).
- beta-D-Glucose <=> beta-D-Glucose 6-phosphate. ATP + beta-D-Glucose <=> ADP + beta-D-Glucose 6-phosphate (R01600, EC 2.7.1.2). Catalysed by glucokinase: glk.
- Apo-[acyl-carrier protein] <=> Acyl-carrier protein. CoA + Apo-[acyl-carrier protein] <=> Adenosine 3',5'-bisphosphate + Acyl-carrier protein (R01625, EC 2.7.8.7). Catalysed by holo-[acyl-carrier protein] synthase: acpS (Dda3937_03854); enterobactin synthetase component D / holo-[acyl-carrier protein] synthase: Dda3937_02667.
- alpha-D-Glucose <=> alpha-D-Glucose 6-phosphate. ATP + alpha-D-Glucose <=> ADP + alpha-D-Glucose 6-phosphate (R01786, EC 2.7.1.2). Catalysed by glucokinase: glk.
- (S)-3-Hydroxybutanoyl-CoA <=> Acetoacetyl-CoA. (S)-3-Hydroxybutanoyl-CoA + NAD+ <=> Acetoacetyl-CoA + NADH + H+ (R01975, EC 1.1.1.35). Catalysed by 3-hydroxyacyl-CoA dehydrogenase / enoyl-CoA hydratase / 3-hydroxybutyryl-CoA epimerase: yfcX (Dda3937_00489); 3-hydroxyacyl-CoA dehydrogenase / enoyl-CoA hydratase / 3-hydroxybutyryl-CoA epimerase / enoyl-CoA isomerase: fadB (Dda3937_02077).
- N-Acetylornithine <=> N-Acetyl-L-glutamate 5-semialdehyde. N-Acetylornithine + 2-Oxoglutarate <=> N-Acetyl-L-glutamate 5-semialdehyde + L-Glutamate (R02283, EC 2.6.1.11). Catalysed by acetylornithine/N-succinyldiaminopimelate aminotransferase: argD (Dda3937_00547).
- Prunasin <=> Mandelonitrile. Prunasin + H2O <=> Mandelonitrile + D-Glucose (R02558, EC 3.2.1.21). Catalysed by beta-glucosidase: bglX, bgxA.
- (R,R)-Butane-2,3-diol <=> (R)-Acetoin. (R,R)-Butane-2,3-diol + NAD+ <=> (R)-Acetoin + NADH + H+ (R02946, EC 1.1.1.4). Catalysed by meso-butanediol dehydrogenase / (S,S)-butanediol dehydrogenase / diacetyl reductase: Dda3937_01341, Dda3937_03162.
- Prunasin <=> Amygdalin. Prunasin + D-Glucose <=> Amygdalin + H2O (R02985, EC 3.2.1.21). Catalysed by beta-glucosidase: bglX, bgxA.
- (S)-3-Hydroxybutanoyl-CoA <=> Crotonoyl-CoA. (S)-3-Hydroxybutanoyl-CoA <=> Crotonoyl-CoA + H2O (R03026, EC 4.2.1.17). Catalysed by 3-hydroxyacyl-CoA dehydrogenase / enoyl-CoA hydratase / 3-hydroxybutyryl-CoA epimerase: yfcX; 3-hydroxyacyl-CoA dehydrogenase / enoyl-CoA hydratase / 3-hydroxybutyryl-CoA epimerase / enoyl-CoA isomerase: fadB.
- (R)-3-(4-Hydroxyphenyl)lactate <=> 3-(4-Hydroxyphenyl)pyruvate. (R)-3-(4-Hydroxyphenyl)lactate + NAD+ <=> 3-(4-Hydroxyphenyl)pyruvate + NADH + H+ (R03337, EC 1.1.1.237). Catalysed by hydroxycarboxylate dehydrogenase B: Dda3937_02253, Dda3937_02692.
- (R)-3-(4-Hydroxyphenyl)lactate <=> 3-(4-Hydroxyphenyl)pyruvate. (R)-3-(4-Hydroxyphenyl)lactate + NADP+ <=> 3-(4-Hydroxyphenyl)pyruvate + NADPH + H+ (R03339, EC 1.1.1.237). Catalysed by hydroxycarboxylate dehydrogenase B: Dda3937_02253, Dda3937_02692.
- (S,S)-Butane-2,3-diol <=> (S)-Acetoin. (S,S)-Butane-2,3-diol + NAD+ <=> (S)-Acetoin + NADH + H+ (R03707, EC 1.1.1.76). Catalysed by meso-butanediol dehydrogenase / (S,S)-butanediol dehydrogenase / diacetyl reductase: Dda3937_01341, Dda3937_03162.
- 5-Phosphoribosylamine <=> 5'-Phosphoribosylglycinamide. ATP + 5-Phosphoribosylamine + Glycine <=> ADP + Orthophosphate + 5'-Phosphoribosylglycinamide (R04144, EC 6.3.4.13). Catalysed by phosphoribosylamine---glycine ligase: purD (Dda3937_00243).
- 5'-Phosphoribosylglycinamide <=> 5'-Phosphoribosyl-N-formylglycinamide. 10-Formyltetrahydrofolate + 5'-Phosphoribosylglycinamide <=> Tetrahydrofolate + 5'-Phosphoribosyl-N-formylglycinamide (R04325, EC 2.1.2.2). Catalysed by phosphoribosylglycinamide formyltransferase 1: purN (Dda3937_02516).
- 5'-Phosphoribosyl-N-formylglycinamide <=> 2-(Formamido)-N1-(5'-phosphoribosyl)acetamidine. ATP + 5'-Phosphoribosyl-N-formylglycinamide + L-Glutamine + H2O <=> ADP + Orthophosphate + 2-(Formamido)-N1-(5'-phosphoribosyl)acetamidine + L-Glutamate (R04463, EC 6.3.5.3). Catalysed by phosphoribosylformylglycinamidine synthase: purL (Dda3937_03379).
- 2-(Formamido)-N1-(5'-phosphoribosyl)acetamidine <=> Aminoimidazole ribotide. ATP + 2-(Formamido)-N1-(5'-phosphoribosyl)acetamidine <=> ADP + Orthophosphate + Aminoimidazole ribotide (R04208, EC 6.3.3.1). Catalysed by phosphoribosylformylglycinamidine cyclo-ligase: purM (Dda3937_02515).
- Aminoimidazole ribotide <=> 5-Carboxyamino-1-(5-phospho-D-ribosyl)imidazole. ATP + Aminoimidazole ribotide + HCO3- <=> ADP + Orthophosphate + 5-Carboxyamino-1-(5-phospho-D-ribosyl)imidazole (R07404, EC 6.3.4.18). Catalysed by 5-(carboxyamino)imidazole ribonucleotide synthase: purK (Dda3937_01683).
- 5-Carboxyamino-1-(5-phospho-D-ribosyl)imidazole <=> 1-(5-Phospho-D-ribosyl)-5-amino-4-imidazolecarboxylate (R07405, EC 5.4.99.18). Catalysed by 5-(carboxyamino)imidazole ribonucleotide mutase: purE (Dda3937_01682).
- 1-(5-Phospho-D-ribosyl)-5-amino-4-imidazolecarboxylate <=> 1-(5'-Phosphoribosyl)-5-amino-4-(N-succinocarboxamide)-imidazole. ATP + 1-(5-Phospho-D-ribosyl)-5-amino-4-imidazolecarboxylate + L-Aspartate <=> ADP + Orthophosphate + 1-(5'-Phosphoribosyl)-5-amino-4-(N-succinocarboxamide)-imidazole (R04591, EC 6.3.2.6). Catalysed by phosphoribosylaminoimidazole-succinocarboxamide synthase: purC (Dda3937_02505).
- 1-(5'-Phosphoribosyl)-5-amino-4-(N-succinocarboxamide)-imidazole <=> 1-(5'-Phosphoribosyl)-5-amino-4-imidazolecarboxamide. 1-(5'-Phosphoribosyl)-5-amino-4-(N-succinocarboxamide)-imidazole <=> Fumarate + 1-(5'-Phosphoribosyl)-5-amino-4-imidazolecarboxamide (R04559, EC 4.3.2.2). Catalysed by adenylosuccinate lyase: Dda3937_00284, purB (Dda3937_02087).
- 1-(5'-Phosphoribosyl)-5-amino-4-imidazolecarboxamide <=> 1-(5'-Phosphoribosyl)-5-formamido-4-imidazolecarboxamide. 10-Formyltetrahydrofolate + 1-(5'-Phosphoribosyl)-5-amino-4-imidazolecarboxamide <=> Tetrahydrofolate + 1-(5'-Phosphoribosyl)-5-formamido-4-imidazolecarboxamide (R04560, EC 2.1.2.3). Catalysed by phosphoribosylaminoimidazolecarboxamide formyltransferase / IMP cyclohydrolase: purH.
- 5'-Phosphoribosylglycinamide <=> 5'-Phosphoribosyl-N-formylglycinamide. Formate + ATP + 5'-Phosphoribosylglycinamide <=> ADP + Orthophosphate + 5'-Phosphoribosyl-N-formylglycinamide (R06974, EC 6.3.1.21). Catalysed by phosphoribosylglycinamide formyltransferase 2: purT (Dda3937_03571).
- (2S,3S)-3-Hydroxy-2-methylbutanoyl-CoA <=> 2-Methylacetoacetyl-CoA. (2S,3S)-3-Hydroxy-2-methylbutanoyl-CoA + NAD+ <=> 2-Methylacetoacetyl-CoA + NADH + H+ (R04203, EC 1.1.1.35). Catalysed by 3-hydroxyacyl-CoA dehydrogenase / enoyl-CoA hydratase / 3-hydroxybutyryl-CoA epimerase: yfcX; 3-hydroxyacyl-CoA dehydrogenase / enoyl-CoA hydratase / 3-hydroxybutyryl-CoA epimerase / enoyl-CoA isomerase: fadB.
- (2S,3S)-3-Hydroxy-2-methylbutanoyl-CoA <=> 2-Methylbut-2-enoyl-CoA. (2S,3S)-3-Hydroxy-2-methylbutanoyl-CoA <=> 2-Methylbut-2-enoyl-CoA + H2O (R04204, EC 4.2.1.17). Catalysed by 3-hydroxyacyl-CoA dehydrogenase / enoyl-CoA hydratase / 3-hydroxybutyryl-CoA epimerase: yfcX; 3-hydroxyacyl-CoA dehydrogenase / enoyl-CoA hydratase / 3-hydroxybutyryl-CoA epimerase / enoyl-CoA isomerase: fadB.
- 2-Octaprenyl-6-methoxy-1,4-benzoquinone <=> 2-Octaprenyl-3-methyl-6-methoxy-1,4-benzoquinone. 2-Octaprenyl-6-methoxy-1,4-benzoquinone + S-Adenosyl-L-methionine <=> 2-Octaprenyl-3-methyl-6-methoxy-1,4-benzoquinone + S-Adenosyl-L-homocysteine (R04990). Catalysed by demethylmenaquinone methyltransferase / 2-methoxy-6-polyprenyl-1,4-benzoquinol methylase: ubiE.
- 2-Octaprenyl-3-methyl-5-hydroxy-6-methoxy-1,4-benzoquinone <=> Ubiquinone-8. 2-Octaprenyl-3-methyl-5-hydroxy-6-methoxy-1,4-benzoquinone + S-Adenosyl-L-methionine <=> Ubiquinone-8 + S-Adenosyl-L-homocysteine (R05614, EC 2.1.1.64). Catalysed by 2-polyprenyl-6-hydroxyphenyl methylase / 3-demethylubiquinone-9 3-methyltransferase: ubiG.
- meso-2,3-Butanediol <=> (R)-Acetoin. meso-2,3-Butanediol + NAD+ <=> (R)-Acetoin + NADH + H+ (R10505, EC 1.1.1.-). Catalysed by meso-butanediol dehydrogenase / (S,S)-butanediol dehydrogenase / diacetyl reductase: Dda3937_01341, Dda3937_03162.
- Links Sinigrin and Sinigrin-6-phosphate. Sinigrin + Protein N(pi)-phospho-L-histidine <=> Sinigrin-6-phosphate + Protein histidine (R13791, EC 2.7.1.-). Catalysed by beta-glucoside PTS system EIICBA component: bglF (Dda3937_02589), arbF (Dda3937_03833).
- UDP-glucose <=> D-Glucose 1-phosphate. UTP + D-Glucose 1-phosphate <=> Diphosphate + UDP-glucose (R00289, EC 2.7.7.9). Catalysed by UTP--glucose-1-phosphate uridylyltransferase: galF (Dda3937_03270), galU (Dda3937_04059).
- D-Fructose <=> D-Fructose 6-phosphate. ATP + D-Fructose <=> ADP + D-Fructose 6-phosphate (R00760, EC 2.7.1.4). Catalysed by fructokinase: scrK (Dda3937_01269), mak (Dda3937_01936).
- Sucrose <=> D-Fructose. Sucrose + H2O <=> D-Fructose + D-Glucose (R00801, EC 3.2.1.20, 3.2.1.26). Catalysed by alpha-glucosidase: lfaA (Dda3937_03636); beta-fructofuranosidase: scrB (Dda3937_01266).
- Enzyme N6-(dihydrolipoyl)lysine + NAD+ <=> Enzyme N6-(lipoyl)lysine + NADH + H+ (R07618, EC 1.8.1.4). Catalysed by dihydrolipoyl dehydrogenase: lpd.
- Sinigrin-6-phosphate + H2O <=> Allyl isothiocyanate + Sulfate + D-Glucose 6-phosphate (R13792, EC 3.2.1.86). Catalysed by 6-phospho-beta-glucosidase: bglA (Dda3937_01286), celH (Dda3937_02581), Beta-glucosidase (Dda3937_02590), Beta-glucosidase (Dda3937_02591), arbB (Dda3937_03834).

## Other genes on the map
- glpE (Dda3937_00336): thiosulfate:cyanide sulfurtransferase (rhodanese) [K02439; EC 2.8.1.1]
- plsX (Dda3937_04202): fatty acid/phospholipid synthesis protein [K03621; EC 2.3.1.274]
- Dda3937_03868: putative N-carbamoylputrescine amidase [K12251; EC 3.5.1.53]
- Dda3937_01910: Pyoverdine biosynthesis protein PvcA [K22952; EC 4.1.99.24]
- yhbT (Dda3937_02331): predicted lipid carrier protein [K24843]

The pathway described above: Biosynthesis of secondary metabolites - Dickeya dadantii 3937
KEGG pathway ddd01110

## Modules complete in this genome
- Valine/isoleucine biosynthesis, pyruvate => valine / 2-oxobutanoate => isoleucine (M00019)
- Cysteine biosynthesis, serine => cysteine (M00021)
- Shikimate pathway, phosphoenolpyruvate + erythrose-4P => chorismate (M00022)
- Tryptophan biosynthesis, chorismate => tryptophan (M00023)
- Phenylalanine biosynthesis, chorismate => phenylpyruvate => phenylalanine (M00024)
- Riboflavin biosynthesis, plants and bacteria, GTP => riboflavin/FMN/FAD (M00125)
- Histidine biosynthesis, PRPP => histidine (M00026)
- Glyoxylate cycle (M00012)
- Menaquinone biosynthesis, chorismate (+ polyprenyl-PP) => menaquinol (M00116)
- Pantothenate biosynthesis, valine/L-aspartate => pantothenate (M00119)
- Threonine biosynthesis, aspartate => homoserine => threonine (M00018)
- Heme biosynthesis, plants and bacteria, glutamate => heme (M00121)
- Leucine biosynthesis, 2-oxoisovalerate => 2-oxoisocaproate (M00432)
- Siroheme biosynthesis, glutamyl-tRNA => siroheme (M00846)
- dTDP-L-Rha biosynthesis, Glc-1P => dTDP-L-Rha (M00793)
- Achromobactin biosynthesis, serine + citrate => achromobactin (M01058)
